One subsystem of Published model iNJ661, a genome-scale metabolic model of Mycobacterium tuberculosis H37Rv: 4 reactions.
The model file names no subsystems; reactions are grouped by the subsystem or pathway that their identifiers have in BiGG, VMH, KEGG or MetaCyc, so a group may be only a fragment of its pathway.

reaction | equation | compartment | EC | gene rule | PMID
phthiocol reductase (NAD) | NAD+ + phthiocol (reduced) ⇌ H+ + NADH + phthiocol (oxidized) | cytosol | - | - | -
phthiocol reductase (NAD) | NADP+ + phthiocol (reduced) ⇌ H+ + NADPH + phthiocol (oxidized) | cytosol | - | - | -
phthiocol synthesis | H+ + menadione + NADPH + O2 → H2O + NADP+ + phthiocol (oxidized) | cytosol | - | - | -
phthiocol oxygenase | 2 O2 + phthiocol (reduced) → 2 H+ + 2 Superoxide anion + phthiocol (oxidized) | cytosol | - | - | -

Subsystem: Ubiquinone Metabolism